One subsystem of GCF_018458805.1 (pascalaldo/bigg_models_data), a genome-scale metabolic model of an organism or community that the file does not name: 3 reactions and 1 gene.
The model file names no subsystems; reactions are grouped by the subsystem or pathway that their identifiers have in BiGG, VMH, KEGG or MetaCyc, so a group may be only a fragment of its pathway.

1. MNXR84814
   6 Reduced ferredoxin + 8 H+ + Sulfite -> 6 Oxidized ferredoxin + 3 H2O + Hydrogen sulfide  (cytosol)

2. CMCBTFL
   Carboxymycobactin T (R=8 carbon, final carbon is carboxyl group) [cytosol] + Iron (Fe3+) [extracellular space] -> Iron(III) chelated carboxymycobactin T (R=8 carbon, final carbon is carboxyl group) [cytosol]
   Genes: CLOINNGCF_018458805_15735

3. CMCBTFU
   Iron(III) chelated carboxymycobactin T (R=8 carbon, final carbon is carboxyl group) -> Carboxymycobactin T (R=8 carbon, final carbon is carboxyl group) + Iron (Fe3+) + H+  (cytosol)
   Genes: CLOINNGCF_018458805_15735

Subsystem: Redox Metabolism